Oxidative Phosphorylation in Homo sapiens (part 1 of 3)
Subsystem of platelet (rlecover007/CHEME7700_FinalProject), a genome-scale metabolic model of Homo sapiens. It holds 6 reactions and 92 genes.

1. ATP synthase (four protons for one ATP), EC 3.6.3.14
   4 H+ [cytoplasm] + ADP [mitochondrion] + Phosphate [mitochondrion] -> ATP [mitochondrion] + 3 H+ [mitochondrion] + H2O [mitochondrion]
   Genes: (ATP5F1A and ATP5F1C and ATP5F1D and ATP5F1B and ATP5F1E or ATP5F1D and ATP5F1B and ATP5F1A and ATP5F1C and ATP5F1E or ATP5F1D and ATP5F1A and ATP5F1B and ATP5F1C and ATP5F1E or ATP5F1D and ATP5F1C and ATP5F1B and ATP5F1A and ATP5F1E or ATP5F1D and ATP5F1C and ATP5F1A and ATP5F1E and ATP5F1B or ATP5F1D and ATP5F1E and ATP5F1B and ATP5F1A and ATP5F1C or ATP5F1D and ATP5F1C and ATP5F1A and ATP5F1B and ATP5F1E or ATP5F1D and ATP5F1C and ATP5F1E and ATP5F1B and ATP5F1A or ATP5F1D and ATP5F1B and ATP5F1A and ATP5F1C and ATP5F1E or ATP5F1A and ATP5F1D and ATP5F1E and ATP5F1B and ATP5F1C or ATP5F1D and ATP5F1A and ATP5F1B and ATP5F1C and ATP5F1E or ATP5F1D and ATP5F1A and ATP5F1E and ATP5F1B and ATP5F1C or ATP5F1C and ATP5F1D and ATP5F1A and ATP5F1B and ATP5F1E or ATP5F1D and ATP5F1A and ATP5F1C and ATP5F1B and ATP5F1E or ATP5F1A and ATP5F1C and ATP5F1D and ATP5F1E and ATP5F1B or ATP5F1C and ATP5F1D and ATP5F1E and ATP5F1B and ATP5F1A or ATP5F1D and ATP5F1A and ATP5F1E and ATP5F1B and ATP5F1C or ATP5F1A and ATP5F1D and ATP5F1B and ATP5F1C and ATP5F1E or ATP5F1D and ATP5F1A and ATP5F1E and ATP5F1B and ATP5F1C or ATP5F1C and ATP5F1D and ATP5F1A and ATP5F1E and ATP5F1B or ATP5F1D and ATP5F1E and ATP5F1B and ATP5F1A and ATP5F1C or ATP5F1C and ATP5F1D and ATP5F1B and ATP5F1A and ATP5F1E or ATP5F1D and ATP5F1A and ATP5F1C and ATP5F1E and ATP5F1B or ATP5F1D and ATP5F1A and ATP5F1B and ATP5F1C and ATP5F1E) and (ATP5MG and NSF and ATP5PD and ATP5MF and ATP5PB and ATP5PF and ATP5MC3 and ATP5ME or NSF and ATP5PF and ATP5ME and ATP5MC1 and ATP5PB and ATP5MG and ATP5PD and ATP5MF or ATP5MG and NSF and ATP5MC1 and ATP5PD and ATP5PB and ATP5PF and ATP5MF and ATP5ME or ATP5MG and ATP5MC3 and NSF and ATP5PD and ATP5MF and ATP5PF and ATP5ME and ATP5PB or NSF and ATP5MF and ATP5PB and ATP5PD and ATP5ME and ATP5MC1 and ATP5MG and ATP5PF or ATP5MG and NSF and ATP5MC1 and ATP5PF and ATP5MF and ATP5PD and ATP5ME and ATP5PB or ATP5MG and ATP5MC2 and NSF and ATP5PD and ATP5MF and ATP5PB and ATP5PF and ATP5ME or ATP5MC3 and NSF and ATP5PF and ATP5PB and ATP5PD and ATP5ME and ATP5MG and ATP5MF or NSF and ATP5PB and ATP5PD and ATP5ME and ATP5MG and ATP5PF and ATP5MC3 and ATP5MF or ATP5MG and NSF and ATP5PD and ATP5PB and ATP5PF and ATP5MF and ATP5MC3 and ATP5ME or NSF and ATP5PD and ATP5PB and ATP5PF and ATP5ME and ATP5MG and ATP5MF and ATP5MC3 or ATP5MG and NSF and ATP5PD and ATP5PB and ATP5MF and ATP5PF and ATP5ME and ATP5MC1 or NSF and ATP5MF and ATP5PD and ATP5PB and ATP5ME and ATP5MG and ATP5MC2 and ATP5PF or NSF and ATP5PD and ATP5ME and ATP5PB and ATP5MG and ATP5PF and ATP5MC3 and ATP5MF or ATP5MC3 and NSF and ATP5PD and ATP5PF and ATP5ME and ATP5PB and ATP5MG and ATP5MF or ATP5MG and ATP5PD and NSF and ATP5MF and ATP5MC2 and ATP5ME and ATP5PF and ATP5PB or NSF and ATP5PD and ATP5PB and ATP5ME and ATP5MG and ATP5MC2 and ATP5MF and ATP5PF or ATP5MC3 and NSF and ATP5MF and ATP5PD and ATP5PF and ATP5ME and ATP5PB and ATP5MG or ATP5MG and ATP5MC3 and NSF and ATP5PD and ATP5PF and ATP5MF and ATP5ME and ATP5PB or ATP5MG and ATP5MC2 and NSF and ATP5PD and ATP5MF and ATP5PB and ATP5PF and ATP5ME or ATP5MG and ATP5MC3 and NSF and ATP5PD and ATP5PF and ATP5MF and ATP5ME and ATP5PB or ATP5MG and NSF and ATP5MC1 and ATP5MF and ATP5PB and ATP5PD and ATP5PF and ATP5ME or ATP5MG and NSF and ATP5MC1 and ATP5PD and ATP5PB and ATP5PF and ATP5MF and ATP5ME or NSF and ATP5PD and ATP5PB and ATP5ME and ATP5MG and ATP5MC3 and ATP5MF and ATP5PF or NSF and ATP5PD and ATP5PF and ATP5ME and ATP5PB and ATP5MG and ATP5MC2 and ATP5MF or NSF and ATP5PB and ATP5MF and ATP5PD and ATP5ME and ATP5MG and ATP5PF and ATP5MC3 or ATP5MG and NSF and ATP5MC1 and ATP5PF and ATP5PD and ATP5PB and ATP5MF and ATP5ME or NSF and ATP5MF and ATP5PD and ATP5PB and ATP5ME and ATP5MG and ATP5MC3 and ATP5PF or ATP5MG and ATP5MC3 and NSF and ATP5PD and ATP5PB and ATP5MF and ATP5PF and ATP5ME or NSF and ATP5MF and ATP5PD and ATP5PB and ATP5PF and ATP5ME and ATP5MC3 and ATP5MG or ATP5MG and ATP5MC2 and NSF and ATP5PD and ATP5PB and ATP5PF and ATP5MF and ATP5ME or NSF and ATP5PD and ATP5PB and ATP5PF and ATP5ME and ATP5MC1 and ATP5MG and ATP5MF or NSF and ATP5PB and ATP5PD and ATP5ME and ATP5MC1 and ATP5MG and ATP5PF and ATP5MF or ATP5MG and ATP5MC2 and NSF and ATP5PD and ATP5PF and ATP5MF and ATP5ME and ATP5PB or ATP5MG and NSF and ATP5PD and ATP5MF and ATP5PB and ATP5PF and ATP5ME and ATP5MC3 or NSF and ATP5MF and ATP5PD and ATP5ME and ATP5PB and ATP5MG and ATP5MC3 and ATP5PF or NSF and ATP5PD and ATP5ME and ATP5PB and ATP5MG and ATP5MC2 and ATP5MF and ATP5PF or ATP5MG and ATP5MC3 and NSF and ATP5PD and ATP5MF and ATP5PB and ATP5PF and ATP5ME or ATP5MG and NSF and ATP5PD and ATP5MC1 and ATP5PF and ATP5MF and ATP5ME and ATP5PB or ATP5MG and ATP5MC3 and NSF and ATP5PD and ATP5MF and ATP5PB and ATP5PF and ATP5ME or ATP5MG and ATP5MC2 and NSF and ATP5PD and ATP5PB and ATP5PF and ATP5MF and ATP5ME or ATP5MG and NSF and ATP5PD and ATP5MF and ATP5PB and ATP5PF and ATP5MC3 and ATP5ME or NSF and ATP5PD and ATP5PB and ATP5ME and ATP5MC1 and ATP5MG and ATP5PF and ATP5MF or NSF and ATP5PF and ATP5MF and ATP5PD and ATP5PB and ATP5ME and ATP5MG and ATP5MC3 or NSF and ATP5MF and ATP5PD and ATP5ME and ATP5MC1 and ATP5PB and ATP5MG and ATP5PF or ATP5MG and NSF and ATP5PD and ATP5PF and ATP5MF and ATP5ME and ATP5MC3 and ATP5PB or ATP5MG and NSF and ATP5PD and ATP5MF and ATP5PF and ATP5ME and ATP5MC1 and ATP5PB or ATP5MG and NSF and ATP5PD and ATP5PB and ATP5PF and ATP5MF and ATP5ME and ATP5MC3 or ATP5MG and NSF and ATP5PD and ATP5MF and ATP5MC2 and ATP5PB and ATP5PF and ATP5ME or ATP5MG and NSF and ATP5PD and ATP5PF and ATP5MF and ATP5MC3 and ATP5ME and ATP5PB or ATP5MC2 and NSF and ATP5MF and ATP5PB and ATP5PD and ATP5ME and ATP5MG and ATP5PF or ATP5MG and ATP5MC2 and NSF and ATP5PD and ATP5PF and ATP5MF and ATP5PB and ATP5ME or ATP5MC2 and NSF and ATP5PF and ATP5MF and ATP5PD and ATP5ME and ATP5PB and ATP5MG or ATP5MG and NSF and ATP5PD and ATP5MF and ATP5PF and ATP5ME and ATP5MC1 and ATP5PB or ATP5MG and ATP5MC3 and NSF and ATP5PD and ATP5PF and ATP5PB and ATP5MF and ATP5ME or NSF and ATP5PD and ATP5ME and ATP5MC1 and ATP5PB and ATP5MG and ATP5MF and ATP5PF or ATP5MG and NSF and ATP5PD and ATP5PF and ATP5MF and ATP5PB and ATP5ME and ATP5MC1 or ATP5MC2 and NSF and ATP5PF and ATP5PD and ATP5ME and ATP5PB and ATP5MG and ATP5MF or ATP5MG and NSF and ATP5PD and ATP5PB and ATP5PF and ATP5MF and ATP5ME and ATP5MC3 or ATP5MG and NSF and ATP5PD and ATP5MF and ATP5PF and ATP5ME and ATP5MC1 and ATP5PB or ATP5MG and NSF and ATP5PD and ATP5MC1 and ATP5PB and ATP5MF and ATP5PF and ATP5ME or ATP5MC2 and NSF and ATP5MF and ATP5PB and ATP5PD and ATP5ME and ATP5MG and ATP5PF or ATP5MG and ATP5MC3 and NSF and ATP5PD and ATP5PB and ATP5PF and ATP5MF and ATP5ME or ATP5MG and NSF and ATP5PD and ATP5PF and ATP5MF and ATP5ME and ATP5MC3 and ATP5PB or ATP5MC3 and NSF and ATP5PB and ATP5PD and ATP5ME and ATP5MG and ATP5MF and ATP5PF or ATP5MG and NSF and ATP5PD and ATP5MC1 and ATP5MF and ATP5PF and ATP5ME and ATP5PB or ATP5MG and NSF and ATP5MC1 and ATP5MF and ATP5PD and ATP5PB and ATP5PF and ATP5ME or ATP5MG and NSF and ATP5PD and ATP5MC1 and ATP5MF and ATP5PB and ATP5PF and ATP5ME or ATP5MG and NSF and ATP5PD and ATP5MF and ATP5MC2 and ATP5PB and ATP5PF and ATP5ME or ATP5MG and ATP5MC2 and NSF and ATP5PD and ATP5PF and ATP5MF and ATP5ME and ATP5PB or ATP5MG and NSF and ATP5PD and ATP5MF and ATP5PB and ATP5PF and ATP5MC3 and ATP5ME or ATP5MC2 and NSF and ATP5MF and ATP5PD and ATP5PB and ATP5PF and ATP5ME and ATP5MG or ATP5MG and NSF and ATP5PD and ATP5MC1 and ATP5PF and ATP5MF and ATP5ME and ATP5PB or ATP5MG and NSF and ATP5PD and ATP5PB and ATP5PF and ATP5MF and ATP5ME and ATP5MC1 or ATP5MG and NSF and ATP5PD and ATP5MC1 and ATP5MF and ATP5PB and ATP5PF and ATP5ME or ATP5MG and NSF and ATP5PD and ATP5PF and ATP5MF and ATP5ME and ATP5MC3 and ATP5PB or NSF and ATP5PD and ATP5PB and ATP5ME and ATP5MG and ATP5MC2 and ATP5MF and ATP5PF or ATP5MG and NSF and ATP5PD and ATP5PF and ATP5PB and ATP5MF and ATP5ME and ATP5MC3 or ATP5MG and NSF and ATP5PD and ATP5PF and ATP5MF and ATP5MC2 and ATP5ME and ATP5PB or ATP5MC3 and ATP5MG and NSF and ATP5MF and ATP5PD and ATP5ME and ATP5PF and ATP5PB or ATP5MG and NSF and ATP5MC1 and ATP5MF and ATP5PD and ATP5PF and ATP5ME and ATP5PB or ATP5MG and ATP5MC3 and NSF and ATP5PD and ATP5PF and ATP5MF and ATP5PB and ATP5ME or ATP5MG and ATP5MC3 and NSF and ATP5PD and ATP5MF and ATP5PF and ATP5ME and ATP5PB or NSF and ATP5MF and ATP5PB and ATP5PD and ATP5ME and ATP5MG and ATP5MC3 and ATP5PF or ATP5MC2 and NSF and ATP5PD and ATP5ME and ATP5PB and ATP5MG and ATP5MF and ATP5PF or ATP5MC2 and NSF and ATP5PB and ATP5PD and ATP5ME and ATP5MG and ATP5MF and ATP5PF or ATP5MG and NSF and ATP5MC1 and ATP5PB and ATP5PD and ATP5MF and ATP5PF and ATP5ME or ATP5MG and ATP5MC3 and NSF and ATP5PD and ATP5PB and ATP5MF and ATP5PF and ATP5ME or NSF and ATP5PD and ATP5ME and ATP5MC3 and ATP5PB and ATP5MG and ATP5MF and ATP5PF or ATP5MG and ATP5MC3 and NSF and ATP5PD and ATP5MF and ATP5PB and ATP5PF and ATP5ME or ATP5MC2 and NSF and ATP5PB and ATP5PD and ATP5ME and ATP5MG and ATP5MF and ATP5PF or ATP5MC2 and NSF and ATP5PD and ATP5PB and ATP5ME and ATP5MG and ATP5MF and ATP5PF or NSF and ATP5PD and ATP5PB and ATP5ME and ATP5MC1 and ATP5MG and ATP5MF and ATP5PF or NSF and ATP5MF and ATP5PD and ATP5ME and ATP5PB and ATP5MG and ATP5MC3 and ATP5PF or ATP5MG and ATP5MC3 and NSF and ATP5PD and ATP5MF and ATP5PF and ATP5ME and ATP5PB or ATP5MG and NSF and ATP5PD and ATP5PF and ATP5MF and ATP5PB and ATP5ME and ATP5MC3 or NSF and ATP5PF and ATP5PD and ATP5ME and ATP5PB and ATP5MG and ATP5MC2 and ATP5MF or ATP5MG and NSF and ATP5PD and ATP5MF and ATP5MC3 and ATP5PF and ATP5ME and ATP5PB or ATP5MG and NSF and ATP5MC1 and ATP5PF and ATP5PD and ATP5MF and ATP5ME and ATP5PB or ATP5MG and ATP5MC2 and NSF and ATP5PD and ATP5MF and ATP5PF and ATP5ME and ATP5PB or ATP5MG and NSF and ATP5PD and ATP5MC2 and ATP5MF and ATP5PF and ATP5ME and ATP5PB or ATP5MG and ATP5MC3 and NSF and ATP5PD and ATP5PF and ATP5MF and ATP5ME and ATP5PB or ATP5MC3 and NSF and ATP5PB and ATP5PF and ATP5ME and ATP5MG and ATP5PD and ATP5MF or NSF and ATP5PD and ATP5PB and ATP5ME and ATP5MG and ATP5PF and ATP5MC3 and ATP5MF or NSF and ATP5MF and ATP5PB and ATP5PD and ATP5ME and ATP5MC3 and ATP5MG and ATP5PF or ATP5MG and NSF and ATP5PD and ATP5MC1 and ATP5PB and ATP5MF and ATP5PF and ATP5ME or ATP5MG and ATP5MC3 and NSF and ATP5PD and ATP5MF and ATP5PB and ATP5PF and ATP5ME or NSF and ATP5PD and ATP5PF and ATP5ME and ATP5PB and ATP5MG and ATP5MF and ATP5MC3 or ATP5MG and NSF and ATP5MC1 and ATP5MF and ATP5PD and ATP5PF and ATP5ME and ATP5PB or ATP5MG and NSF and ATP5PD and ATP5MF and ATP5PB and ATP5PF and ATP5ME and ATP5MC3 or ATP5MG and NSF and ATP5PD and ATP5PB and ATP5MF and ATP5PF and ATP5ME and ATP5MC1 or ATP5MG and ATP5MC2 and NSF and ATP5PD and ATP5PB and ATP5PF and ATP5MF and ATP5ME or ATP5MG and ATP5MC3 and NSF and ATP5PD and ATP5PF and ATP5MF and ATP5ME and ATP5PB or NSF and ATP5PF and ATP5MF and ATP5PD and ATP5PB and ATP5ME and ATP5MC3 and ATP5MG or ATP5MG and NSF and ATP5PD and ATP5MF and ATP5MC2 and ATP5PB and ATP5PF and ATP5ME or ATP5MG and ATP5MC2 and NSF and ATP5PD and ATP5MF and ATP5PB and ATP5PF and ATP5ME or ATP5MG and NSF and ATP5PD and ATP5PF and ATP5MF and ATP5PB and ATP5ME and ATP5MC1 or NSF and ATP5PF and ATP5PD and ATP5PB and ATP5ME and ATP5MC1 and ATP5MG and ATP5MF or NSF and ATP5MF and ATP5PB and ATP5ME and ATP5MG and ATP5PD and ATP5PF and ATP5MC3 or ATP5MG and NSF and ATP5PD and ATP5MF and ATP5PF and ATP5MC3 and ATP5ME and ATP5PB or ATP5MG and NSF and ATP5PD and ATP5PB and ATP5PF and ATP5MF and ATP5MC3 and ATP5ME or ATP5MG and NSF and ATP5PD and ATP5PB and ATP5MF and ATP5PF and ATP5ME and ATP5MC1 or ATP5MG and NSF and ATP5PD and ATP5MF and ATP5MC2 and ATP5PB and ATP5PF and ATP5ME or NSF and ATP5PD and ATP5ME and ATP5MC3 and ATP5PB and ATP5MG and ATP5MF and ATP5PF or ATP5MG and NSF and ATP5PD and ATP5PB and ATP5MF and ATP5MC2 and ATP5PF and ATP5ME or NSF and ATP5MF and ATP5PD and ATP5PB and ATP5ME and ATP5MG and ATP5MC3 and ATP5PF or ATP5MC2 and NSF and ATP5PB and ATP5PD and ATP5PF and ATP5ME and ATP5MG and ATP5MF or ATP5MG and ATP5MC2 and NSF and ATP5PF and ATP5MF and ATP5PD and ATP5PB and ATP5ME or ATP5MG and NSF and ATP5PD and ATP5MF and ATP5PB and ATP5MC3 and ATP5PF and ATP5ME or ATP5MG and NSF and ATP5MC1 and ATP5PB and ATP5PD and ATP5PF and ATP5MF and ATP5ME or ATP5MG and NSF and ATP5PD and ATP5MF and ATP5PB and ATP5MC3 and ATP5PF and ATP5ME or ATP5MG and NSF and ATP5PD and ATP5PF and ATP5MF and ATP5MC2 and ATP5PB and ATP5ME or ATP5MG and NSF and ATP5MC1 and ATP5PD and ATP5PF and ATP5MF and ATP5ME and ATP5PB or ATP5MG and NSF and ATP5PD and ATP5MF and ATP5PF and ATP5ME and ATP5MC1 and ATP5PB or ATP5MG and NSF and ATP5PD and ATP5MF and ATP5PF and ATP5MC3 and ATP5ME and ATP5PB or NSF and ATP5PD and ATP5MC1 and ATP5ME and ATP5PB and ATP5MG and ATP5MF and ATP5PF or NSF and ATP5PD and ATP5ME and ATP5PB and ATP5MG and ATP5MC2 and ATP5MF and ATP5PF or ATP5MG and NSF and ATP5PD and ATP5MC1 and ATP5PF and ATP5MF and ATP5ME and ATP5PB or NSF and ATP5PB and ATP5PD and ATP5ME and ATP5MC3 and ATP5MG and ATP5MF and ATP5PF or ATP5MG and NSF and ATP5PD and ATP5PB and ATP5PF and ATP5MF and ATP5ME and ATP5MC3 or ATP5MG and NSF and ATP5MC1 and ATP5MF and ATP5PD and ATP5PF and ATP5ME and ATP5PB or NSF and ATP5PD and ATP5ME and ATP5PB and ATP5MG and ATP5MC2 and ATP5MF and ATP5PF or NSF and ATP5PF and ATP5PD and ATP5PB and ATP5ME and ATP5MG and ATP5MF and ATP5MC3 or ATP5MG and NSF and ATP5PD and ATP5PF and ATP5MF and ATP5PB and ATP5MC3 and ATP5ME or ATP5MG and NSF and ATP5PD and ATP5PF and ATP5MF and ATP5ME and ATP5MC3 and ATP5PB or ATP5MG and NSF and ATP5PD and ATP5PB and ATP5MC2 and ATP5MF and ATP5PF and ATP5ME or ATP5MC2 and NSF and ATP5PD and ATP5PF and ATP5ME and ATP5PB and ATP5MG and ATP5MF or ATP5MG and NSF and ATP5PD and ATP5PF and ATP5MF and ATP5MC2 and ATP5PB and ATP5ME or ATP5MC3 and NSF and ATP5PD and ATP5PB and ATP5PF and ATP5ME and ATP5MG and ATP5MF or ATP5MC2 and NSF and ATP5MF and ATP5PD and ATP5PB and ATP5ME and ATP5MG and ATP5PF or ATP5MC3 and NSF and ATP5PD and ATP5PB and ATP5ME and ATP5MG and ATP5MF and ATP5PF or NSF and ATP5MF and ATP5PB and ATP5PD and ATP5ME and ATP5MC1 and ATP5MG and ATP5PF or ATP5MG and NSF and ATP5PD and ATP5MF and ATP5PB and ATP5PF and ATP5ME and ATP5MC1 or ATP5MG and NSF and ATP5MC1 and ATP5PB and ATP5MF and ATP5PD and ATP5PF and ATP5ME or NSF and ATP5PF and ATP5MF and ATP5PD and ATP5ME and ATP5MC3 and ATP5PB and ATP5MG or ATP5MC2 and NSF and ATP5MF and ATP5PB and ATP5PD and ATP5ME and ATP5MG and ATP5PF or ATP5MG and NSF and ATP5PB and ATP5PD and ATP5PF and ATP5MF and ATP5MC3 and ATP5ME or NSF and ATP5PD and ATP5ME and ATP5PB and ATP5MG and ATP5MC3 and ATP5MF and ATP5PF or NSF and ATP5PF and ATP5PB and ATP5PD and ATP5ME and ATP5MC1 and ATP5MG and ATP5MF or NSF and ATP5MC1 and ATP5MF and ATP5ME and ATP5PB and ATP5MG and ATP5PD and ATP5PF or ATP5MG and NSF and ATP5PD and ATP5MF and ATP5PB and ATP5PF and ATP5ME and ATP5MC1 or ATP5MG and ATP5MC3 and NSF and ATP5PD and ATP5MF and ATP5PF and ATP5ME and ATP5PB or ATP5MG and NSF and ATP5PD and ATP5MF and ATP5PB and ATP5PF and ATP5MC3 and ATP5ME or ATP5MG and NSF and ATP5PD and ATP5MC1 and ATP5MF and ATP5PB and ATP5PF and ATP5ME or NSF and ATP5MF and ATP5PB and ATP5PD and ATP5ME and ATP5MC3 and ATP5MG and ATP5PF or NSF and ATP5MF and ATP5PB and ATP5PD and ATP5ME and ATP5MG and ATP5MC2 and ATP5PF or ATP5MC2 and NSF and ATP5PD and ATP5PB and ATP5ME and ATP5MG and ATP5MF and ATP5PF or ATP5MC2 and NSF and ATP5MF and ATP5PD and ATP5ME and ATP5PB and ATP5MG and ATP5PF or ATP5MG and NSF and ATP5PD and ATP5MF and ATP5PF and ATP5ME and ATP5MC3 and ATP5PB or ATP5MG and ATP5MC3 and NSF and ATP5PD and ATP5MF and ATP5PF and ATP5ME and ATP5PB or NSF and ATP5MF and ATP5PD and ATP5ME and ATP5PB and ATP5MG and ATP5MC2 and ATP5PF or ATP5MC3 and NSF and ATP5PB and ATP5PD and ATP5ME and ATP5MG and ATP5MF and ATP5PF or NSF and ATP5PB and ATP5PD and ATP5ME and ATP5MG and ATP5MC3 and ATP5MF and ATP5PF or ATP5MG and NSF and ATP5PD and ATP5MF and ATP5PB and ATP5PF and ATP5ME and ATP5MC3 or ATP5MG and NSF and ATP5MC1 and ATP5MF and ATP5PD and ATP5PB and ATP5PF and ATP5ME or ATP5MC2 and NSF and ATP5ME and ATP5PB and ATP5MG and ATP5PD and ATP5PF and ATP5MF or NSF and ATP5PB and ATP5PD and ATP5PF and ATP5ME and ATP5MG and ATP5MC2 and ATP5MF or NSF and ATP5PD and ATP5PB and ATP5ME and ATP5MG and ATP5MF and ATP5MC3 and ATP5PF or ATP5MG and NSF and ATP5PD and ATP5PB and ATP5PF and ATP5MF and ATP5ME and ATP5MC3 or NSF and ATP5MF and ATP5PD and ATP5ME and ATP5MC3 and ATP5PB and ATP5MG and ATP5PF or ATP5MG and NSF and ATP5MC1 and ATP5MF and ATP5PD and ATP5PF and ATP5ME and ATP5PB or ATP5MG and NSF and ATP5MC1 and ATP5MF and ATP5PB and ATP5PD and ATP5PF and ATP5ME or NSF and ATP5PD and ATP5ME and ATP5MC1 and ATP5PB and ATP5MG and ATP5MF and ATP5PF or ATP5MG and NSF and ATP5PD and ATP5MF and ATP5PB and ATP5MC3 and ATP5PF and ATP5ME or ATP5MC3 and NSF and ATP5PD and ATP5PF and ATP5ME and ATP5PB and ATP5MG and ATP5MF or ATP5MG and NSF and ATP5PD and ATP5PB and ATP5MF and ATP5PF and ATP5ME and ATP5MC3 or ATP5MG and NSF and ATP5PD and ATP5MC1 and ATP5MF and ATP5PB and ATP5PF and ATP5ME or NSF and ATP5PD and ATP5ME and ATP5PB and ATP5MG and ATP5MF and ATP5MC3 and ATP5PF or ATP5MG and ATP5MC2 and NSF and ATP5PD and ATP5MF and ATP5PB and ATP5PF and ATP5ME or ATP5MG and NSF and ATP5PD and ATP5MF and ATP5PF and ATP5MC3 and ATP5ME and ATP5PB or NSF and ATP5MF and ATP5PB and ATP5PD and ATP5ME and ATP5MC3 and ATP5MG and ATP5PF or ATP5MG and ATP5MC3 and NSF and ATP5PD and ATP5PB and ATP5MF and ATP5PF and ATP5ME or NSF and ATP5PB and ATP5PD and ATP5ME and ATP5MG and ATP5MC2 and ATP5MF and ATP5PF or ATP5MG and NSF and ATP5PD and ATP5MC2 and ATP5PB and ATP5PF and ATP5MF and ATP5ME or NSF and ATP5MF and ATP5PD and ATP5PF and ATP5ME and ATP5PB and ATP5MG and ATP5MC2 or NSF and ATP5PF and ATP5MF and ATP5PD and ATP5ME and ATP5MC1 and ATP5PB and ATP5MG or ATP5MC3 and NSF and ATP5PF and ATP5PD and ATP5PB and ATP5ME and ATP5MG and ATP5MF or NSF and ATP5MF and ATP5PD and ATP5PF and ATP5ME and ATP5MC1 and ATP5PB and ATP5MG or ATP5MG and NSF and ATP5PB and ATP5PD and ATP5MF and ATP5PF and ATP5ME and ATP5MC1 or NSF and ATP5MF and ATP5PD and ATP5ME and ATP5PB and ATP5MG and ATP5PF and ATP5MC3 or NSF and ATP5PD and ATP5PB and ATP5ME and ATP5MG and ATP5MC2 and ATP5PF and ATP5MF or ATP5MG and ATP5MC3 and NSF and ATP5PD and ATP5PB and ATP5PF and ATP5MF and ATP5ME or ATP5MG and NSF and ATP5PD and ATP5MF and ATP5PF and ATP5MC3 and ATP5ME and ATP5PB or ATP5MG and ATP5MC2 and NSF and ATP5PD and ATP5MF and ATP5PB and ATP5PF and ATP5ME or ATP5MC1 and NSF and ATP5MF and ATP5PD and ATP5ME and ATP5PB and ATP5MG and ATP5PF or ATP5MG and NSF and ATP5PD and ATP5PB and ATP5PF and ATP5MF and ATP5ME and ATP5MC1 or NSF and ATP5PF and ATP5PB and ATP5PD and ATP5ME and ATP5MG and ATP5MF and ATP5MC3 or ATP5MG and ATP5MC3 and NSF and ATP5PD and ATP5PB and ATP5PF and ATP5MF and ATP5ME or NSF and ATP5PF and ATP5MF and ATP5PB and ATP5PD and ATP5ME and ATP5MG and ATP5MC3 or ATP5MG and ATP5MC2 and NSF and ATP5PD and ATP5PF and ATP5MF and ATP5PB and ATP5ME or ATP5MG and NSF and ATP5MC1 and ATP5PD and ATP5PF and ATP5MF and ATP5ME and ATP5PB or NSF and ATP5PD and ATP5PB and ATP5PF and ATP5ME and ATP5MC3 and ATP5MG and ATP5MF or ATP5MG and NSF and ATP5PD and ATP5MC2 and ATP5PF and ATP5MF and ATP5ME and ATP5PB or ATP5MG and ATP5MC2 and ATP5PD and NSF and ATP5PB and ATP5MF and ATP5PF and ATP5ME or ATP5MG and NSF and ATP5PD and ATP5MC2 and ATP5PF and ATP5MF and ATP5ME and ATP5PB or ATP5MG and ATP5MC3 and NSF and ATP5PD and ATP5MF and ATP5PB and ATP5PF and ATP5ME or ATP5MG and NSF and ATP5PD and ATP5PF and ATP5MF and ATP5PB and ATP5ME and ATP5MC1 or ATP5MG and ATP5MC3 and NSF and ATP5PD and ATP5MF and ATP5PF and ATP5ME and ATP5PB or NSF and ATP5MF and ATP5PB and ATP5PD and ATP5PF and ATP5ME and ATP5MG and ATP5MC2 or ATP5MG and NSF and ATP5PD and ATP5MC1 and ATP5MF and ATP5PB and ATP5PF and ATP5ME or ATP5MG and ATP5MC2 and NSF and ATP5PD and ATP5PF and ATP5MF and ATP5PB and ATP5ME or NSF and ATP5PB and ATP5PD and ATP5PF and ATP5ME and ATP5MC1 and ATP5MG and ATP5MF or ATP5MC3 and NSF and ATP5MF and ATP5PB and ATP5PD and ATP5PF and ATP5ME and ATP5MG or ATP5MG and NSF and ATP5PD and ATP5MF and ATP5PF and ATP5ME and ATP5MC1 and ATP5PB or ATP5MG and NSF and ATP5PD and ATP5MF and ATP5PF and ATP5MC3 and ATP5ME and ATP5PB or ATP5MG and NSF and ATP5PD and ATP5MF and ATP5PB and ATP5MC2 and ATP5PF and ATP5ME or NSF and ATP5MF and ATP5PD and ATP5PB and ATP5ME and ATP5MC3 and ATP5MG and ATP5PF or ATP5MG and NSF and ATP5PD and ATP5PB and ATP5PF and ATP5MF and ATP5ME and ATP5MC1 or ATP5MG and NSF and ATP5PD and ATP5PF and ATP5PB and ATP5MF and ATP5ME and ATP5MC1 or ATP5MG and NSF and ATP5PD and ATP5MF and ATP5PB and ATP5PF and ATP5ME and ATP5MC3 or ATP5MC2 and NSF and ATP5PD and ATP5ME and ATP5PB and ATP5MG and ATP5PF and ATP5MF or ATP5MG and NSF and ATP5PD and ATP5MC1 and ATP5PB and ATP5MF and ATP5PF and ATP5ME or NSF and ATP5MF and ATP5PB and ATP5ME and ATP5MG and ATP5PD and ATP5MC2 and ATP5PF or ATP5MG and NSF and ATP5PD and ATP5MC1 and ATP5MF and ATP5PB and ATP5PF and ATP5ME or ATP5MG and NSF and ATP5PD and ATP5PB and ATP5MC2 and ATP5PF and ATP5MF and ATP5ME or ATP5MC2 and NSF and ATP5MF and ATP5PD and ATP5PB and ATP5ME and ATP5MG and ATP5PF or NSF and ATP5MF and ATP5PD and ATP5PB and ATP5ME and ATP5MG and ATP5PF and ATP5MC3 or ATP5MC2 and NSF and ATP5MF and ATP5PD and ATP5ME and ATP5PB and ATP5MG and ATP5PF or ATP5MG and NSF and ATP5MC1 and ATP5MF and ATP5PD and ATP5PB and ATP5PF and ATP5ME or NSF and ATP5MF and ATP5PD and ATP5PF and ATP5ME and ATP5PB and ATP5MG and ATP5MC3 or ATP5MG and NSF and ATP5MC1 and ATP5MF and ATP5PD and ATP5PB and ATP5PF and ATP5ME or ATP5MG and ATP5MC2 and NSF and ATP5PD and ATP5PB and ATP5MF and ATP5PF and ATP5ME or ATP5MG and NSF and ATP5PD and ATP5MC1 and ATP5MF and ATP5PF and ATP5ME and ATP5PB or ATP5MG and NSF and ATP5PD and ATP5PF and ATP5MF and ATP5PB and ATP5MC3 and ATP5ME or ATP5MG and NSF and ATP5PD and ATP5PF and ATP5MF and ATP5PB and ATP5ME and ATP5MC3 or ATP5MG and ATP5MC2 and NSF and ATP5PD and ATP5MF and ATP5PB and ATP5PF and ATP5ME or ATP5MG and NSF and ATP5PD and ATP5MC2 and ATP5PB and ATP5PF and ATP5MF and ATP5ME or ATP5MG and NSF and ATP5PD and ATP5PB and ATP5MC2 and ATP5PF and ATP5MF and ATP5ME or NSF and ATP5MF and ATP5PB and ATP5PD and ATP5ME and ATP5MG and ATP5MC2 and ATP5PF or ATP5MG and NSF and ATP5PD and ATP5PB and ATP5PF and ATP5MF and ATP5ME and ATP5MC3 or ATP5MC3 and NSF and ATP5PB and ATP5PD and ATP5ME and ATP5MG and ATP5MF and ATP5PF or ATP5MG and NSF and ATP5PD and ATP5MF and ATP5MC2 and ATP5PF and ATP5ME and ATP5PB or ATP5MG and NSF and ATP5MC1 and ATP5PF and ATP5MF and ATP5PD and ATP5ME and ATP5PB or ATP5MC3 and NSF and ATP5MF and ATP5PD and ATP5PB and ATP5ME and ATP5MG and ATP5PF or ATP5MG and NSF and ATP5PD and ATP5PF and ATP5MF and ATP5PB and ATP5MC3 and ATP5ME or ATP5MC3 and NSF and ATP5MF and ATP5PD and ATP5ME and ATP5PB and ATP5MG and ATP5PF or ATP5MG and NSF and ATP5PD and ATP5PF and ATP5MF and ATP5MC3 and ATP5ME and ATP5PB or ATP5MC2 and NSF and ATP5MF and ATP5PB and ATP5PD and ATP5PF and ATP5ME and ATP5MG or ATP5MG and NSF and ATP5PD and ATP5MC1 and ATP5MF and ATP5PB and ATP5PF and ATP5ME or ATP5MG and ATP5MC2 and NSF and ATP5PD and ATP5PB and ATP5PF and ATP5MF and ATP5ME or NSF and ATP5PB and ATP5PD and ATP5ME and ATP5MG and ATP5MC3 and ATP5MF and ATP5PF or NSF and ATP5PD and ATP5PF and ATP5ME and ATP5MC1 and ATP5PB and ATP5MG and ATP5MF or NSF and ATP5PB and ATP5PD and ATP5PF and ATP5ME and ATP5MC1 and ATP5MG and ATP5MF or ATP5MG and NSF and ATP5MC1 and ATP5MF and ATP5PB and ATP5PD and ATP5PF and ATP5ME or NSF and ATP5PF and ATP5MF and ATP5PB and ATP5PD and ATP5ME and ATP5MG and ATP5MC2 or ATP5MG and NSF and ATP5PD and ATP5PF and ATP5MF and ATP5ME and ATP5MC3 and ATP5PB or ATP5MC2 and NSF and ATP5MF and ATP5PD and ATP5PF and ATP5ME and ATP5PB and ATP5MG or ATP5MG and NSF and ATP5PD and ATP5MF and ATP5PB and ATP5PF and ATP5ME and ATP5MC1 or ATP5MC3 and NSF and ATP5PB and ATP5PD and ATP5ME and ATP5MG and ATP5MF and ATP5PF or ATP5MC3 and NSF and ATP5PD and ATP5PB and ATP5PF and ATP5ME and ATP5MG and ATP5MF or NSF and ATP5MF and ATP5PD and ATP5PB and ATP5ME and ATP5MG and ATP5MC2 and ATP5PF or NSF and ATP5MF and ATP5PD and ATP5PB and ATP5ME and ATP5MG and ATP5MC2 and ATP5PF or ATP5MG and NSF and ATP5PD and ATP5MC1 and ATP5MF and ATP5PB and ATP5PF and ATP5ME or ATP5MG and NSF and ATP5PD and ATP5MF and ATP5PB and ATP5PF and ATP5ME and ATP5MC1 or ATP5MG and NSF and ATP5PD and ATP5MC1 and ATP5MF and ATP5PB and ATP5PF and ATP5ME or NSF and ATP5MF and ATP5PD and ATP5PB and ATP5PF and ATP5ME and ATP5MG and ATP5MC2 or ATP5MG and NSF and ATP5PD and ATP5MF and ATP5PF and ATP5ME and ATP5MC3 and ATP5PB or ATP5MG and ATP5MC3 and NSF and ATP5PD and ATP5PF and ATP5MF and ATP5ME and ATP5PB or NSF and ATP5PF and ATP5MF and ATP5PB and ATP5PD and ATP5ME and ATP5MC3 and ATP5MG or NSF and ATP5PB and ATP5PD and ATP5ME and ATP5MG and ATP5MC2 and ATP5MF and ATP5PF or NSF and ATP5PD and ATP5PB and ATP5ME and ATP5MC3 and ATP5MG and ATP5PF and ATP5MF or ATP5MG and NSF and ATP5PD and ATP5MF and ATP5PB and ATP5PF and ATP5ME and ATP5MC1 or NSF and ATP5MF and ATP5PB and ATP5PD and ATP5PF and ATP5ME and ATP5MG and ATP5MC3 or ATP5MC3 and NSF and ATP5PF and ATP5PD and ATP5ME and ATP5PB and ATP5MG and ATP5MF or ATP5MG and NSF and ATP5MC1 and ATP5PB and ATP5PD and ATP5PF and ATP5MF and ATP5ME or ATP5MC3 and NSF and ATP5PF and ATP5MF and ATP5PB and ATP5PD and ATP5ME and ATP5MG or ATP5MG and NSF and ATP5PB and ATP5PD and ATP5PF and ATP5MC3 and ATP5MF and ATP5ME or ATP5MC2 and NSF and ATP5PF and ATP5PD and ATP5PB and ATP5ME and ATP5MG and ATP5MF or ATP5MG and NSF and ATP5PD and ATP5PF and ATP5MF and ATP5ME and ATP5MC1 and ATP5PB or ATP5MG and NSF and ATP5MC1 and ATP5PD and ATP5PB and ATP5PF and ATP5MF and ATP5ME or ATP5MG and NSF and ATP5PD and ATP5MF and ATP5PB and ATP5PF and ATP5MC3 and ATP5ME or ATP5MG and NSF and ATP5PD and ATP5MF and ATP5PB and ATP5PF and ATP5ME and ATP5MC1 or ATP5MG and ATP5MC3 and NSF and ATP5PD and ATP5MF and ATP5PB and ATP5PF and ATP5ME or NSF and ATP5PF and ATP5PB and ATP5PD and ATP5ME and ATP5MC3 and ATP5MG and ATP5MF or ATP5MG and NSF and ATP5PD and ATP5MF and ATP5MC2 and ATP5PF and ATP5ME and ATP5PB or ATP5MG and NSF and ATP5PD and ATP5MF and ATP5PB and ATP5MC2 and ATP5PF and ATP5ME or ATP5MC3 and NSF and ATP5PD and ATP5PB and ATP5ME and ATP5MG and ATP5MF and ATP5PF or ATP5MG and NSF and ATP5PD and ATP5PF and ATP5MC2 and ATP5PB and ATP5MF and ATP5ME or ATP5MG and NSF and ATP5PB and ATP5PD and ATP5MF and ATP5PF and ATP5ME and ATP5MC1 or ATP5MG and NSF and ATP5PD and ATP5PF and ATP5MF and ATP5PB and ATP5ME and ATP5MC3 or ATP5MC2 and NSF and ATP5PD and ATP5PB and ATP5PF and ATP5ME and ATP5MG and ATP5MF or NSF and ATP5PD and ATP5ME and ATP5MC1 and ATP5PB and ATP5MG and ATP5MF and ATP5PF or ATP5MG and NSF and ATP5PD and ATP5PF and ATP5MF and ATP5ME and ATP5MC1 and ATP5PB or ATP5MG and ATP5MC2 and NSF and ATP5PD and ATP5MF and ATP5PF and ATP5ME and ATP5PB or ATP5MG and NSF and ATP5PD and ATP5MF and ATP5PF and ATP5ME and ATP5MC3 and ATP5PB or NSF and ATP5MF and ATP5PD and ATP5PB and ATP5PF and ATP5ME and ATP5MC1 and ATP5MG or ATP5MC2 and NSF and ATP5PB and ATP5PD and ATP5ME and ATP5MG and ATP5MF and ATP5PF or ATP5MG and NSF and ATP5PD and ATP5MC1 and ATP5PF and ATP5PB and ATP5MF and ATP5ME or NSF and ATP5MF and ATP5PD and ATP5PB and ATP5ME and ATP5MC3 and ATP5MG and ATP5PF or NSF and ATP5PB and ATP5PD and ATP5PF and ATP5ME and ATP5MG and ATP5MC2 and ATP5MF or ATP5MC3 and NSF and ATP5MF and ATP5PB and ATP5PD and ATP5ME and ATP5MG and ATP5PF or ATP5MC3 and NSF and ATP5MF and ATP5PD and ATP5ME and ATP5PB and ATP5MG and ATP5PF or NSF and ATP5PD and ATP5PB and ATP5ME and ATP5MG and ATP5MF and ATP5MC3 and ATP5PF or ATP5MG and NSF and ATP5PD and ATP5PB and ATP5MF and ATP5MC2 and ATP5PF and ATP5ME or ATP5MG and NSF and ATP5PD and ATP5PF and ATP5PB and ATP5MF and ATP5ME and ATP5MC1 or NSF and ATP5PB and ATP5PD and ATP5PF and ATP5ME and ATP5MG and ATP5MF and ATP5MC3 or ATP5MG and NSF and ATP5PD and ATP5MF and ATP5MC3 and ATP5PF and ATP5ME and ATP5PB or ATP5MG and ATP5MC3 and NSF and ATP5PD and ATP5PF and ATP5PB and ATP5MF and ATP5ME or ATP5MG and NSF and ATP5MC1 and ATP5PF and ATP5MF and ATP5PD and ATP5PB and ATP5ME or ATP5MG and NSF and ATP5PD and ATP5MF and ATP5PB and ATP5PF and ATP5ME and ATP5MC3 or ATP5MC3 and NSF and ATP5MF and ATP5PD and ATP5PB and ATP5ME and ATP5MG and ATP5PF or NSF and ATP5PF and ATP5MF and ATP5PB and ATP5PD and ATP5ME and ATP5MC1 and ATP5MG or NSF and ATP5PB and ATP5PD and ATP5ME and ATP5MG and ATP5MC2 and ATP5MF and ATP5PF or ATP5MG and NSF and ATP5PD and ATP5MC1 and ATP5PB and ATP5PF and ATP5MF and ATP5ME or ATP5MG and NSF and ATP5PD and ATP5MF and ATP5PB and ATP5PF and ATP5MC3 and ATP5ME or ATP5MG and NSF and ATP5PD and ATP5MC1 and ATP5MF and ATP5PF and ATP5ME and ATP5PB or NSF and ATP5PD and ATP5PB and ATP5PF and ATP5ME and ATP5MG and ATP5MC2 and ATP5MF or NSF and ATP5PB and ATP5ME and ATP5MC3 and ATP5MG and ATP5PD and ATP5MF and ATP5PF or NSF and ATP5MF and ATP5PD and ATP5PB and ATP5ME and ATP5MC1 and ATP5MG and ATP5PF or ATP5MC2 and NSF and ATP5PF and ATP5MF and ATP5PB and ATP5PD and ATP5ME and ATP5MG or NSF and ATP5MF and ATP5PD and ATP5PB and ATP5ME and ATP5MC1 and ATP5MG and ATP5PF or ATP5MG and NSF and ATP5PD and ATP5PB and ATP5MF and ATP5MC2 and ATP5PF and ATP5ME or ATP5MG and NSF and ATP5PD and ATP5PB and ATP5MF and ATP5PF and ATP5ME and ATP5MC1 or ATP5MG and NSF and ATP5PD and ATP5PF and ATP5MF and ATP5MC3 and ATP5ME